Glycine, serine and threonine metabolism - Diaphorobacter sp. MNS-0
KEGG pathway dim00260
Organism: Diaphorobacter sp. MNS-0 (Prokaryotes > Bacteria > Betaproteobacteria > Diaphorobacter)
Genes are placed on KEGG's reference pathway by orthology. The organism may not use every step.
Only part of this genome's gene assignments is listed here.
Class: Metabolism > Amino acid metabolism

[Serine biosynthesis, glycerate-3P => serine (module M00020, complete in this genome)]
1. 3-Phospho-D-glycerate <=> 3-Phosphonooxypyruvate. 3-Phospho-D-glycerate + NAD+ <=> 3-Phosphonooxypyruvate + NADH + H+ (R01513, EC 1.1.1.95). Catalysed by D-3-phosphoglycerate dehydrogenase / 2-oxoglutarate reductase: K2L43_10070.
2. 3-Phosphonooxypyruvate <=> O-Phospho-L-serine. O-Phospho-L-serine + 2-Oxoglutarate <=> 3-Phosphonooxypyruvate + L-Glutamate (R04173, EC 2.6.1.52). Catalysed by phosphoserine aminotransferase: serC (K2L43_07905).
3. O-Phospho-L-serine => L-Serine. O-Phospho-L-serine + H2O <=> L-Serine + Orthophosphate (R00582, EC 3.1.3.3). Catalysed by phosphoserine phosphatase: serB (K2L43_13475).

[Glycine cleavage system (module M00621, complete in this genome)]
1. Glycine + Lipoylprotein <=> [Protein]-S8-aminomethyldihydrolipoyllysine + CO2 (R03425, EC 1.4.4.2). Catalysed by glycine cleavage system P protein (glycine dehydrogenase): gcvP (K2L43_10020).
2. [Protein]-S8-aminomethyldihydrolipoyllysine + Tetrahydrofolate <=> Dihydrolipoylprotein + 5,10-Methylenetetrahydrofolate + Ammonia (R04125, EC 2.1.2.10). Catalysed by glycine cleavage system T protein (aminomethyltransferase): gcvT (K2L43_10010).
3. Dihydrolipoylprotein => Lipoylprotein. Dihydrolipoylprotein + NAD+ <=> Lipoylprotein + NADH + H+ (R03815, EC 1.8.1.4). Catalysed by dihydrolipoyl dehydrogenase: lpdA (K2L43_09135).
4. From the substrate of step 2: Glycine + Tetrahydrofolate => Ammonia + 5,10-Methylenetetrahydrofolate. Glycine + Tetrahydrofolate + NAD+ <=> 5,10-Methylenetetrahydrofolate + Ammonia + CO2 + NADH + H+ (R01221, EC 1.4.1.27). Catalysed by glycine cleavage system P protein (glycine dehydrogenase): gcvP; dihydrolipoyl dehydrogenase: lpdA; glycine cleavage system T protein (aminomethyltransferase): gcvT; glycine cleavage system H protein: gcvH (K2L43_10015).

[Threonine biosynthesis, aspartate => homoserine => threonine (module M00018, partly present)]
1. L-Aspartate => 4-Phospho-L-aspartate. Reaction R00480.
2. 4-Phospho-L-aspartate => L-Aspartate 4-semialdehyde. L-Aspartate 4-semialdehyde + Orthophosphate + NADP+ <=> 4-Phospho-L-aspartate + NADPH + H+ (R02291, EC 1.2.1.11). Catalysed by aspartate-semialdehyde dehydrogenase: asd (K2L43_13840).
3. L-Aspartate 4-semialdehyde <=> L-Homoserine. Reaction R01773 or R01775.
4. L-Homoserine => O-Phospho-L-homoserine. ATP + L-Homoserine <=> ADP + O-Phospho-L-homoserine (R01771, EC 2.7.1.39). Catalysed by homoserine kinase type II: K2L43_14315.
5. O-Phospho-L-homoserine => L-Threonine. O-Phospho-L-homoserine + H2O <=> L-Threonine + Orthophosphate (R01466, EC 4.2.3.1). Catalysed by threonine synthase: thrC (K2L43_13690).

[Further reactions]
L-Serine => Pyruvate. L-Serine <=> Pyruvate + Ammonia (R00220, EC 4.3.1.19). Catalysed by threonine dehydratase: K2L43_00515.
L-Threonine => 2-Oxobutanoate. L-Threonine <=> 2-Oxobutanoate + Ammonia (R00996, EC 4.3.1.19). Catalysed by threonine dehydratase: K2L43_00515.
L-Serine => Phosphatidylserine. CDP-diacylglycerol + L-Serine <=> CMP + Phosphatidylserine (R01800, EC 2.7.8.8). Catalysed by CDP-diacylglycerol---serine O-phosphatidyltransferase: pssA (K2L43_00435), pssA (K2L43_10805).
L-Serine => L-Tryptophan. L-Serine + Indoleglycerol phosphate <=> L-Tryptophan + D-Glyceraldehyde 3-phosphate + H2O (R02722, EC 4.2.1.20). Catalysed by tryptophan synthase alpha chain: trpA (K2L43_13865).
2-Phospho-D-glycerate <=> 3-Phospho-D-glycerate (R01518, EC 5.4.2.11). Catalysed by 2,3-bisphosphoglycerate-dependent phosphoglycerate mutase: gpmA (K2L43_15120).

[Modules complete in this genome]
Serine biosynthesis, glycerate-3P => serine (M00020)
Glycine cleavage system (M00621)
